SRR9206206.asm1 (Gibbons-Lab/2021_microbiome_course_data): PHAs Metabolism
Organism: an organism or community that the file does not name
95 reactions and 3 genes.
The model file names no subsystems; reactions are grouped by the subsystem or pathway that their identifiers have in BiGG, VMH, KEGG or MetaCyc, so a group may be only a fragment of its pathway.

1. 3 Hydroxyacyl ACPCoA Transacylase
   (R)-3-Hydroxyoctanoyl-[acyl-carrier protein] + CoA <-> Acyl carrier protein + (R)-Hydroxyoctanoyl-CoA  (cytosol)

2. 3 hydroxyacyl Coa dehydratase   3R  3 hydroxyoctanoyl CoA
   (R)-Hydroxyoctanoyl-CoA <-> H2O + Trans-Oct-2-enoyl-CoA  (cytosol)
   Genes: k141_518_57

3. R hydroxy acyl CoA thioesterase  C80
   (R)-Hydroxyoctanoyl-CoA + H2O -> 3 hydroxyoctanoic acid + CoA + H+  (cytosol)

4. R 3 Hydroxyacid Acyl CoA Synthetase  C80
   3 hydroxyoctanoic acid + ATP + CoA -> (R)-Hydroxyoctanoyl-CoA + AMP + Diphosphate  (cytosol)
   Genes: k141_1635_41

5. 3R  3 Hydroxyacyl CoANADP oxidoreductase, EC 1.1.1.36
   3-Oxooctanoyl-CoA + H+ + NADPH <-> (R)-Hydroxyoctanoyl-CoA + NADP+  (cytosol)
   Genes: k141_1285_13

6. R 3 Hydroxyacid Acyl CoA Synthetase  C40
   ATP + (R)-3-Hydroxybutanoate + CoA -> (R)-3-Hydroxybutyryl-CoA + AMP + Diphosphate  (cytosol)
   Genes: k141_1635_41

7. 3R  3 Hydroxyacyl CoANADP oxidoreductase, EC 1.1.1.36
   3-Oxodecanoyl-CoA + H+ + NADPH <-> (R)-Hydroxydecanoyl-CoA + NADP+  (cytosol)
   Genes: k141_1285_13

8. 3 hydroxyacyl Coa dehydratase   3R  3 hydroxydecanoyl CoA
   (R)-Hydroxydecanoyl-CoA <-> Trans-Dec-2-enoyl-CoA + H2O  (cytosol)
   Genes: k141_518_57

9. R hydroxy acyl CoA thioesterase  C100
   (R)-Hydroxydecanoyl-CoA + H2O -> 3 hydroxydecanoic acid + CoA + H+  (cytosol)

10. R 3 Hydroxyacid Acyl CoA Synthetase  C100
   3 hydroxydecanoic acid + ATP + CoA -> (R)-Hydroxydecanoyl-CoA + AMP + Diphosphate  (cytosol)
   Genes: k141_1635_41

11. 3R  3 Hydroxyacyl CoANADP oxidoreductase
   3 oxo 4Z decenoyl CoA + H+ + NADPH <-> 3 Hydroxy 4Z decenoyl CoA + NADP+  (cytosol)
   Genes: k141_1285_13

12. 3 hydroxyacyl Coa dehydratase   R  3 hydroxy  4Z  decenyl CoA
   3 Hydroxy 4Z decenoyl CoA <-> 2 trans 4 cis decadienoyl CoA + H2O  (cytosol)
   Genes: k141_518_57

13. R hydroxy phenyl acyl CoA thioesterase  C101
   3 Hydroxy 4Z decenoyl CoA + H2O -> 3 Hydroxy 4Z decenic acid + CoA + H+  (cytosol)

14. R 3 Hydroxyacid Acyl CoA Synthetase  C101
   3 Hydroxy 4Z decenic acid + ATP + CoA -> 3 Hydroxy 4Z decenoyl CoA + AMP + Diphosphate  (cytosol)
   Genes: k141_1635_41

15. R  Hydroxyacyl CoANADP oxidoreductase
   3-Oxododecanoyl-CoA + H+ + NADPH <-> (R)-3-Hydroxydodecanoyl-CoA + NADP+  (cytosol)
   Genes: k141_1285_13

16. 3 hydroxyacyl Coa dehydratase   3R  3 hydroxydodecanoyl CoA
   (R)-3-Hydroxydodecanoyl-CoA <-> Trans-Dodec-2-enoyl-CoA + H2O  (cytosol)
   Genes: k141_518_57

17. R hydroxy acyl CoA thioesterase  C120
   (R)-3-Hydroxydodecanoyl-CoA + H2O -> 3 Hydroxydodecanoic acid + CoA + H+  (cytosol)

18. R 3 Hydroxyacid Acyl CoA Synthetase  C120
   3 Hydroxydodecanoic acid + ATP + CoA -> (R)-3-Hydroxydodecanoyl-CoA + AMP + Diphosphate  (cytosol)
   Genes: k141_1635_41

19. R  Hydroxyacyl CoANADP oxidoreductase
   3 oxo 5Z dodedecenyl CoA + H+ + NADPH <-> (R)-Hydroxydodecanoyl-5-en-CoA + NADP+  (cytosol)
   Genes: k141_1285_13

20. 3 hydroxyacyl Coa dehydratase   3R  3 hydroxy  5Z  dodedecenyl CoA
   (R)-Hydroxydodecanoyl-5-en-CoA <-> Trans cis dodedeca 2 5 dienoyl CoA + H2O  (cytosol)
   Genes: k141_518_57

21. R hydroxy acyl CoA thioesterase  C121
   (R)-Hydroxydodecanoyl-5-en-CoA + H2O -> 3 Hydroxydodecanoic 5 en acid + CoA + H+  (cytosol)

22. R 3 Hydroxyacid Acyl CoA Synthetase  C121
   3 Hydroxydodecanoic 5 en acid + ATP + CoA -> (R)-Hydroxydodecanoyl-5-en-CoA + AMP + Diphosphate  (cytosol)
   Genes: k141_1635_41

23. R  Hydroxyacyl CoANADP oxidoreductase
   3 oxo 6Z dodedecenyl CoA + H+ + NADPH <-> 3 hydroxy 6Z dodedecenyl CoA + NADP+  (cytosol)
   Genes: k141_1285_13

24. 3 hydroxyacyl Coa dehydratase   R  3 hydroxy  6Z  dodedecenyl CoA
   3 hydroxy 6Z dodedecenyl CoA <-> Trans cis dodedec 2 6 dienoyl CoA + H2O  (cytosol)
   Genes: k141_518_57

25. R hydroxy acyl CoA thioesterase  C121d6
   3 hydroxy 6Z dodedecenyl CoA + H2O -> 3 Hydroxydodecanoic 6 en acid + CoA + H+  (cytosol)

26. R 3 Hydroxyacid Acyl CoA Synthetase  C121d6
   3 Hydroxydodecanoic 6 en acid + ATP + CoA -> 3 hydroxy 6Z dodedecenyl CoA + AMP + Diphosphate  (cytosol)
   Genes: k141_1635_41

27. 3R  3 Hydroxyacyl CoANADP oxidoreductase, EC 1.1.1.36
   3-Oxotetradecanoyl-CoA + H+ + NADPH <-> (R)-3-hydroxytetradecanoyl-coa + NADP+  (cytosol)
   Genes: k141_1285_13

28. 3 hydroxyacyl Coa dehydratase   3R  3 hydroxytetradecanoyl CoA
   (R)-3-hydroxytetradecanoyl-coa <-> H2O + Trans-Tetradec-2-enoyl-CoA  (cytosol)
   Genes: k141_518_57

29. R hydroxy acyl CoA thioesterase  C140
   (R)-3-hydroxytetradecanoyl-coa + H2O -> 3 Hydroxytetradecanoic acid + CoA + H+  (cytosol)

30. R 3 Hydroxyacid Acyl CoA Synthetase  C140
   3 Hydroxytetradecanoic acid + ATP + CoA -> (R)-3-hydroxytetradecanoyl-coa + AMP + Diphosphate  (cytosol)
   Genes: k141_1635_41

31. R  Hydroxyacyl CoANADP oxidoreductase
   3 oxo 5Z tetradecenyl CoA + H+ + NADPH <-> 3 hydroxy 5Z tetradecenyl CoA + NADP+  (cytosol)
   Genes: k141_1285_13

32. 3 hydroxyacyl Coa dehydratase   3R  3 hydroxy  5Z  tetradecenyl CoA
   3 hydroxy 5Z tetradecenyl CoA <-> H2O + Trans cis tetradeca 2 5 dienoyl CoA  (cytosol)
   Genes: k141_518_57

33. R hydroxy acyl CoA thioesterase  C141
   3 hydroxy 5Z tetradecenyl CoA + H2O -> 3 hydroxy 5Z tetradecenic acid + CoA + H+  (cytosol)

34. R 3 Hydroxyacid Acyl CoA Synthetase  C141
   3 hydroxy 5Z tetradecenic acid + ATP + CoA -> 3 hydroxy 5Z tetradecenyl CoA + AMP + Diphosphate  (cytosol)
   Genes: k141_1635_41

35. R  Hydroxyacyl CoANADP oxidoreductase
   3 oxo 7Z tetradecenyl CoA + H+ + NADPH <-> (R)-3-hydroxy-cis-myristol-7-eoyl-CoA + NADP+  (cytosol)
   Genes: k141_1285_13

36. 3 hydroxyacyl Coa dehydratase   3R  3 hydroxy  7Z  tetradecenyl CoA
   (R)-3-hydroxy-cis-myristol-7-eoyl-CoA <-> H2O + Trans cis tetradeca 2 7 dienoyl CoA  (cytosol)
   Genes: k141_518_57

37. R hydroxy acyl CoA thioesterase  C141
   (R)-3-hydroxy-cis-myristol-7-eoyl-CoA + H2O -> 3 hydroxy cis myristol 7 en + CoA + H+  (cytosol)

38. R 3 Hydroxyacid Acyl CoA Synthetase  C141
   3 hydroxy cis myristol 7 en + ATP + CoA -> (R)-3-hydroxy-cis-myristol-7-eoyl-CoA + AMP + Diphosphate  (cytosol)
   Genes: k141_1635_41

39. R  Hydroxyacyl CoANADP oxidoreductase
   3 oxo 5Z 8Z tetradec dienyl CoA + H+ + NADPH <-> 3 hydroxy 5Z 8Z tetradecedienyl CoA + NADP+  (cytosol)
   Genes: k141_1285_13

40. 3 hydroxyacyl Coa dehydratase   3R  3 hydroxy 5Z 8Z  tetradecedienyl CoA
   3 hydroxy 5Z 8Z tetradecedienyl CoA <-> H2O + Trans cis cis tetradec 2 5 8 trienoyl CoA  (cytosol)
   Genes: k141_518_57

41. R hydroxy acyl CoA thioesterase  C142
   3 hydroxy 5Z 8Z tetradecedienyl CoA + H2O -> 3 hydroxy 5Z 8Z tetradecedienic acid + CoA + H+  (cytosol)

42. R 3 Hydroxyacid Acyl CoA Synthetase  C142
   3 hydroxy 5Z 8Z tetradecedienic acid + ATP + CoA -> 3 hydroxy 5Z 8Z tetradecedienyl CoA + AMP + Diphosphate  (cytosol)
   Genes: k141_1635_41

43. 3R  3 Hydroxyacyl CoANADP oxidoreductase, EC 1.1.1.36
   3-Oxohexanoyl-CoA + H+ + NADPH <-> (R)-Hydroxyhexanoyl-CoA + NADP+  (cytosol)
   Genes: k141_1285_13

44. 3 hydroxyacyl Coa dehydratase   3R  3 hydroxyhexanoyl CoA
   (R)-Hydroxyhexanoyl-CoA <-> H2O + Trans-Hex-2-enoyl-CoA  (cytosol)
   Genes: k141_518_57

45. R hydroxy acyl CoA thioesterase  C60
   (R)-Hydroxyhexanoyl-CoA + H2O -> 3 hydroxyhexanoic acid + CoA + H+  (cytosol)

46. R 3 Hydroxyacid Acyl CoA Synthetase  C60
   3 hydroxyhexanoic acid + ATP + CoA -> (R)-Hydroxyhexanoyl-CoA + AMP + Diphosphate  (cytosol)
   Genes: k141_1635_41

47. 3R  3 Hydroxyacyl CoANADP oxidoreductase
   3 oxoheptanoyl CoA + H+ + NADPH <-> 3 Hydroxyheptanoyl CoA + NADP+  (cytosol)
   Genes: k141_1285_13

48. 3 hydroxyacyl Coa dehydratase   3R  3 hydroxyheptanoyl CoA
   3 Hydroxyheptanoyl CoA <-> H2O + Hep 2 enoyl CoA  (cytosol)
   Genes: k141_518_57

49. R hydroxy acyl CoA thioesterase  C70
   3 Hydroxyheptanoyl CoA + H2O -> 3 hydroxyheptanoic acid + CoA + H+  (cytosol)

50. R 3 Hydroxyacid Acyl CoA Synthetase  C70
   3 hydroxyheptanoic acid + ATP + CoA -> 3 Hydroxyheptanoyl CoA + AMP + Diphosphate  (cytosol)
   Genes: k141_1635_41

51. 3R  3 Hydroxyacyl CoANADP oxidoreductase
   3 Oxononanoyl CoA + H+ + NADPH <-> 3 Hydroxynonanoyl CoA + NADP+  (cytosol)
   Genes: k141_1285_13

52. 3 hydroxyacyl Coa dehydratase   3R  3 hydroxynonanoyl CoA
   3 Hydroxynonanoyl CoA <-> H2O + Nona 2 enoyl CoA  (cytosol)
   Genes: k141_518_57

53. R hydroxy acyl CoA thioesterase  C90
   3 Hydroxynonanoyl CoA + H2O -> 3 hydroxynonanoic acid + CoA + H+  (cytosol)

54. R 3 Hydroxyacid Acyl CoA Synthetase  C90
   3 hydroxynonanoic acid + ATP + CoA -> 3 Hydroxynonanoyl CoA + AMP + Diphosphate  (cytosol)
   Genes: k141_1635_41

55. R  Hydroxyacyl CoANADP oxidoreductase
   3 Oxophenyldecanoyl CoA + H+ + NADPH <-> 3 Hydroxyphenyldecanoyl CoA + NADP+  (cytosol)
   Genes: k141_1285_13

56. 3 hydroxyacyl Coa dehydratase   3R  3 hydroxyphenyldecanoyl CoA
   3 Hydroxyphenyldecanoyl CoA <-> H2O + Phenyl deca 2 enoyl CoA  (cytosol)
   Genes: k141_518_57

57. R hydroxy phenyl acyl CoA thioesterase  Phenyl C100
   3 Hydroxyphenyldecanoyl CoA + H2O -> 3 Hydroxy 10 phenyldecanoic acid + CoA + H+  (cytosol)

58. R 3 Hydroxyacid Acyl CoA Synthetase  Phenyl C100
   3 Hydroxy 10 phenyldecanoic acid + ATP + CoA -> 3 Hydroxyphenyldecanoyl CoA + AMP + Diphosphate  (cytosol)
   Genes: k141_1635_41

59. R  Hydroxyacyl CoANADP oxidoreductase
   3 Oxophenylbutanoyl CoA + H+ + NADPH <-> 3 Hydroxyphenylbutanoyl CoA + NADP+  (cytosol)
   Genes: k141_1285_13

60. 3 hydroxyacyl Coa dehydratase   3R  3 hydroxyphenylbutanoyl CoA
   3 Hydroxyphenylbutanoyl CoA <-> H2O + 4 Phenyl but 2 enoyl CoA  (cytosol)
   Genes: k141_518_57

61. R hydroxy phenyl acyl CoA thioesterase  Phenyl C40
   3 Hydroxyphenylbutanoyl CoA + H2O -> 3 Hydroxyphenylbutanoic acid + CoA + H+  (cytosol)

62. R 3 Hydroxyacid Acyl CoA Synthetase  Phenyl C40
   3 Hydroxyphenylbutanoic acid + ATP + CoA -> 3 Hydroxyphenylbutanoyl CoA + AMP + Diphosphate  (cytosol)
   Genes: k141_1635_41

63. R  Hydroxyacyl CoANADP oxidoreductase
   3 Oxophenylpentanoyl CoA + H+ + NADPH <-> 3 Hydroxyphenylpentanoyl CoA + NADP+  (cytosol)
   Genes: k141_1285_13

64. 3 hydroxyacyl Coa dehydratase   3R  3 hydroxyphenylpentanoyl CoA
   3 Hydroxyphenylpentanoyl CoA <-> H2O + Phenyl pent 2 enoyl CoA  (cytosol)
   Genes: k141_518_57

65. R hydroxy phenyl acyl CoA thioesterase  Phenyl C50
   3 Hydroxyphenylpentanoyl CoA + H2O -> 3 Hydroxy 5 phenylpentanoic acic + CoA + H+  (cytosol)

66. R 3 Hydroxyacid Acyl CoA Synthetase  Phenyl C50
   3 Hydroxy 5 phenylpentanoic acic + ATP + CoA -> 3 Hydroxyphenylpentanoyl CoA + AMP + Diphosphate  (cytosol)
   Genes: k141_1635_41

67. R  Hydroxyacyl CoANADP oxidoreductase
   3 Oxophenylhexanoyl CoA + H+ + NADPH <-> 3 Hydroxyphenylhexanoyl CoA + NADP+  (cytosol)
   Genes: k141_1285_13

68. 3 hydroxyacyl Coa dehydratase   3R  3 hydroxyphenylhexanoyl CoA
   3 Hydroxyphenylhexanoyl CoA <-> H2O + Phenyl hexa 2 enoyl CoA  (cytosol)
   Genes: k141_518_57

69. R hydroxy phenyl acyl CoA thioesterase  Phenyl C60
   3 Hydroxyphenylhexanoyl CoA + H2O -> 3 Hydroxy 6 phenylhexanoic acid + CoA + H+  (cytosol)

70. R 3 Hydroxyacid Acyl CoA Synthetase  Phenyl C60
   3 Hydroxy 6 phenylhexanoic acid + ATP + CoA -> 3 Hydroxyphenylhexanoyl CoA + AMP + Diphosphate  (cytosol)
   Genes: k141_1635_41

71. R  Hydroxyacyl CoANADP oxidoreductase
   3 Oxophenylheptanoyl CoA + H+ + NADPH <-> 3 Hydroxyphenylheptanoyl CoA + NADP+  (cytosol)
   Genes: k141_1285_13

72. 3 hydroxyacyl Coa dehydratase   3R  3 hydroxyphenylheptanoyl CoA
   3 Hydroxyphenylheptanoyl CoA <-> H2O + Phenyl hepta 2 enoyl CoA  (cytosol)
   Genes: k141_518_57

73. R hydroxy phenyl acyl CoA thioesterase  Phenyl C70
   3 Hydroxyphenylheptanoyl CoA + H2O -> 3 Hydroxy 7 phenylheptanoic acid + CoA + H+  (cytosol)

74. R 3 Hydroxyacid Acyl CoA Synthetase  Phenyl C70
   3 Hydroxy 7 phenylheptanoic acid + ATP + CoA -> 3 Hydroxyphenylheptanoyl CoA + AMP + Diphosphate  (cytosol)
   Genes: k141_1635_41

75. R  Hydroxyacyl CoANADP oxidoreductase
   3 Oxophenyloctanoyl CoA + H+ + NADPH <-> 3 Hydroxyphenyloctanoyl CoA + NADP+  (cytosol)
   Genes: k141_1285_13

76. 3 hydroxyacyl Coa dehydratase   3R  3 hydroxyphenyloctanoyl CoA
   3 Hydroxyphenyloctanoyl CoA <-> H2O + Phenyl octa 2 enoyl CoA  (cytosol)
   Genes: k141_518_57

77. R hydroxy phenyl acyl CoA thioesterase  Phenyl C80
   3 Hydroxyphenyloctanoyl CoA + H2O -> 3 Hydroxy 8 phenyloctanoic acid + CoA + H+  (cytosol)

78. R 3 Hydroxyacid Acyl CoA Synthetase  Phenyl C80
   3 Hydroxy 8 phenyloctanoic acid + ATP + CoA -> 3 Hydroxyphenyloctanoyl CoA + AMP + Diphosphate  (cytosol)
   Genes: k141_1635_41

79. R  Hydroxyacyl CoANADP oxidoreductase
   3 Oxophenylnonanoyl CoA + H+ + NADPH <-> 3 Hydroxyphenylnonanoyl CoA + NADP+  (cytosol)
   Genes: k141_1285_13

80. 3 hydroxyacyl Coa dehydratase   3R  3 hydroxyphenylnonanoyl CoA
   3 Hydroxyphenylnonanoyl CoA <-> H2O + Phenyl nona 2 enoyl CoA  (cytosol)
   Genes: k141_518_57

81. R hydroxy phenyl acyl CoA thioesterase  Phenyl C90
   3 Hydroxyphenylnonanoyl CoA + H2O -> 3 Hydroxy 9 phenylnonanoic acid + CoA + H+  (cytosol)

82. R 3 Hydroxyacid Acyl CoA Synthetase  Phenyl C90
   3 Hydroxy 9 phenylnonanoic acid + ATP + CoA -> 3 Hydroxyphenylnonanoyl CoA + AMP + Diphosphate  (cytosol)
   Genes: k141_1635_41

83. R  Hydroxyacyl CoANADP oxidoreductase
   3 Oxo 6 acetylthiohexanoyl CoA + H+ + NADPH <-> 3 Hydroxy 6 acetylthiohexanoyl CoA + NADP+  (cytosol)
   Genes: k141_1285_13

84. 3 hydroxyacyl Coa dehydratase   3R  3 hydroxy 6 acetylthiohexanoyl CoA
   3 Hydroxy 6 acetylthiohexanoyl CoA <-> 6 acetylthiohex 2 enoyl CoA + H2O  (cytosol)
   Genes: k141_518_57

85. R hydroxy acetylthio acyl CoA thioesterase  Acetylthio C60
   3 Hydroxy 6 acetylthiohexanoyl CoA + H2O -> 3 Hydroxy 6acetylthiohexanoic acid + CoA + H+  (cytosol)

86. R 3 Hydroxyacid Acyl CoA Synthetase  Acetylthio C60
   3 Hydroxy 6acetylthiohexanoic acid + ATP + CoA -> 3 Hydroxy 6 acetylthiohexanoyl CoA + AMP + Diphosphate  (cytosol)
   Genes: k141_1635_41

87. R 3 Hydroxyacid Acyl CoA Synthetase  C160
   3 Hydroxyhexadecanoic acid + ATP + CoA -> 3 Hydroxyhexadecanoyl CoA + AMP + Diphosphate  (cytosol)
   Genes: k141_1635_41

88. 3 hydroxyacyl Coa dehydratase   3R  3 hydroxyhexadecanoyl CoA
   3 Hydroxyhexadecanoyl CoA <-> H2O + Trans-Hexadec-2-enoyl-CoA  (cytosol)
   Genes: k141_518_57

89. R hydroxy acyl CoA thioesterase  C160
   3 Hydroxyhexadecanoyl CoA + H2O -> 3 Hydroxyhexadecanoic acid + CoA + H+  (cytosol)

90. R 3 Hydroxyacid Acyl CoA Synthetase  C50
   3 Hydroxypentanoic acid + ATP + CoA -> 3 Hydroxpypentoyl CoA + AMP + Diphosphate  (cytosol)
   Genes: k141_1635_41

91. 3 hydroxyacyl Coa dehydratase   3R  3 hydroxypentanoyl CoA
   3 Hydroxpypentoyl CoA <-> H2O + Pent-2-enoyl-CoA  (cytosol)
   Genes: k141_518_57

92. R hydroxy acyl CoA thioesterase  C50
   3 Hydroxpypentoyl CoA + H2O -> 3 Hydroxypentanoic acid + CoA + H+  (cytosol)

93. R 3 Hydroxyacid Acyl CoA Synthetase  Acetylthio C40
   3 Hydroxy 4 acetylthiobutanoic acid + ATP + CoA -> 3 Hydroxy 4 acetylthiobutanyl CoA + AMP + Diphosphate  (cytosol)
   Genes: k141_1635_41

94. 3 hydroxyacyl Coa dehydratase   3R  3 hydroxy 4 acetylthiobutanoyl CoA
   3 Hydroxy 4 acetylthiobutanyl CoA <-> 4 acetylthiobut 2 enoyl CoA + H2O  (cytosol)
   Genes: k141_518_57

95. R hydroxy acetylthio acyl CoA thioesterase  Acetylthio C40
   3 Hydroxy 4 acetylthiobutanyl CoA + H2O -> 3 Hydroxy 4 acetylthiobutanoic acid + CoA + H+  (cytosol)